pyridine nucleotide cycling (plants) in Pseudomonas putida KT2440
Subsystem of RA8 (SystemsBioinformatics/pub-data), a genome-scale metabolic model of Pseudomonas putida KT2440. It holds 3 reactions and 3 genes.

- ATP + nicotinate + 5-phospho-alpha-D-ribose 1-diphosphate + H2O -> ADP + beta-nicotinate D-ribonucleotide + diphosphate + phosphate in the system. nicotinate phosphoribosyltransferase;nicotinate phosphoribosyl transferase (EC 6.3.4.21), encoded by PP_4868.
- ATP + beta-nicotinate D-ribonucleotide + H+ -> nicotinate adenine dinucleotide + diphosphate in the system. nicotinamide mononucleotide adenylyltransferase;nicotinate nucleotide adenylyltransferase;nicotinate mononucleotide adenylyltransferase;nicotinate-mononucleotide adenylyltransferase (EC 2.7.7.18), encoded by PP_4810.
- ATP + nicotinate adenine dinucleotide + L-glutamine + H2O -> AMP + L-glutamate + NAD+ + diphosphate + H+ in the system. NAD+ synthetase, glutamine dependent;glutamine-dependent NAD synthase;glutamine-dependent NAD(+) synthetase;NAD synthetase (glutamine dependent) (EC 6.3.5.1), encoded by PP_4869.